Organism: Bos taurus
Category: Metabolic

Summary
A triglyceride (TG, triacylglycerol, TAG, or triacylglyceride) is an ester derived from glycerol and three fatty acids. Triglycerides are the main constituents of body fat in humans and other animals, as well as vegetable fat. They are also present in the blood to enable the bidirectional transference of adipose fat and blood glucose from the liver, and are a major component of human skin oils (Wikipedia). De novo biosynthesis of triglycerides is also known as the phosphatidic acid pathway, and it is mainly associated with the liver and adipose tissue. All membrane-localized enzymes are coloured dark green in the image. First, dihydroxyacetone phosphate (or glycerone phosphate) from glycolysis is used by the cytosolic enzyme glycerol-3-phosphate dehydrogenase [NAD(+)] to synthesize sn-glycerol 3-phosphate. Second, the mitochondrial outer membrane enzyme glycerol-3-phosphate acyltransferase esterifies an acyl-group to the sn-1 position of sn-glycerol 3-phosphate to form 1-acyl-sn-glycerol 3-phosphate (lysophosphatidic acid or LPA). The next three steps are localized to the endoplasmic reticulum membrane. The enzyme 1-acyl-sn-glycerol-3-phosphate acyltransferase converts LPA into phosphatidic acid (1,2-diacyl-sn-glycerol 3-phosphate) by esterifying an acyl-group to the sn-2 position of the glycerol backbone. Next, magnesium-dependent phosphatidate phosphatase catalyzes the conversion of phosphatidic acid into diacylglycerol. Last, the enzyme diacylglycerol O-acyltransferase synthesizes triacylglycerol from diacylglycerol and a fatty acyl-CoA.

Steps
1. NADH + Dihydroxyacetone phosphate + Hydrogen Ion => NAD + Glycerol 3-phosphate; enzyme: Glycerol-3-phosphate dehydrogenase [NAD(+)], cytoplasmic (GPD1)
2. Arachidonyl-CoA + Glycerol 3-phosphate => Coenzyme A + LPA(20:4(5Z,8Z,11Z,14Z)/0:0); enzyme: Dihydroxyacetone phosphate acyltransferase (GNPAT)
3. Transport: LPA(20:4(5Z,8Z,11Z,14Z)/0:0) [Mitochondrial Outer Membrane] => LPA(20:4(5Z,8Z,11Z,14Z)/0:0) [Endoplasmic Reticulum Membrane]
4. LPA(20:4(5Z,8Z,11Z,14Z)/0:0) + Arachidonyl-CoA => Coenzyme A + PA(20:4(5Z,8Z,11Z,14Z)/20:4(5Z,8Z,11Z,14Z)); enzyme: 1-acyl-sn-glycerol-3-phosphate acyltransferase alpha (AGPAT1)
5. Water + PA(20:4(5Z,8Z,11Z,14Z)/20:4(5Z,8Z,11Z,14Z)) => Phosphate + DG(20:4(5Z,8Z,11Z,14Z)/20:4(5Z,8Z,11Z,14Z)/0:0); enzyme: Lipin 1 (LPIN1)
6. Docosadienoyl-CoA + DG(20:4(5Z,8Z,11Z,14Z)/20:4(5Z,8Z,11Z,14Z)/0:0) => Coenzyme A + TG(20:4(5Z,8Z,11Z,14Z)/20:4(5Z,8Z,11Z,14Z)/22:2(13Z,16Z)); enzyme: Diacylglycerol O-acyltransferase 1 (DGAT1)

Linked pathways
Glycolysis via Dihydroxyacetone phosphate

Proteins
Glycerol-3-phosphate dehydrogenase [NAD(+)], cytoplasmic (GPD1, Q5EA88); Dihydroxyacetone phosphate acyltransferase (GNPAT, A4IF87); Lipin 1 (LPIN1, E1BPE8); Diacylglycerol O-acyltransferase 1 (DGAT1, Q8MK44); 1-acyl-sn-glycerol-3-phosphate acyltransferase alpha (AGPAT1, Q95JH2)

Metabolites
Arachidonyl-CoA; Coenzyme A; DG(20:4(5Z,8Z,11Z,14Z)/20:4(5Z,8Z,11Z,14Z)/0:0); Dihydroxyacetone phosphate; Docosadienoyl-CoA; Glycerol 3-phosphate; Hydrogen Ion; LPA(20:4(5Z,8Z,11Z,14Z)/0:0); NAD; NADH; PA(20:4(5Z,8Z,11Z,14Z)/20:4(5Z,8Z,11Z,14Z)); Phosphate; TG(20:4(5Z,8Z,11Z,14Z)/20:4(5Z,8Z,11Z,14Z)/22:2(13Z,16Z)); Water

Pathway: De Novo Triacylglycerol Biosynthesis TG(20:4(5Z,8Z,11Z,14Z)/20:4(5Z,8Z,11Z,14Z)/22:2(13Z,16Z)) (SMP0076792, PW077808)